Organism: Mus musculus
Category: Metabolic
Propagated by homology from PW017336

Summary:
A triglyceride (TG, triacylglycerol, TAG, or triacylglyceride) is an ester derived from glycerol and three fatty acids. Triglycerides are the main constituents of body fat in humans and other animals, as well as vegetable fat. They are also present in the blood to enable the bidirectional transference of adipose fat and blood glucose from the liver, and are a major component of human skin oils (Wikipedia). De novo biosynthesis of triglycerides is also known as the phosphatidic acid pathway, and it is mainly associated with the liver and adipose tissue. All membrane-localized enzymes are coloured dark green in the image. First, dihydroxyacetone phosphate (or glycerone phosphate) from glycolysis is used by the cytosolic enzyme glycerol-3-phosphate dehydrogenase [NAD(+)] to synthesize sn-glycerol 3-phosphate. Second, the mitochondrial outer membrane enzyme glycerol-3-phosphate acyltransferase esterifies an acyl-group to the sn-1 position of sn-glycerol 3-phosphate to form 1-acyl-sn-glycerol 3-phosphate (lysophosphatidic acid or LPA). The next three steps are localized to the endoplasmic reticulum membrane. The enzyme 1-acyl-sn-glycerol-3-phosphate acyltransferase converts LPA into phosphatidic acid (1,2-diacyl-sn-glycerol 3-phosphate) by esterifying an acyl-group to the sn-2 position of the glycerol backbone. Next, magnesium-dependent phosphatidate phosphatase catalyzes the conversion of phosphatidic acid into diacylglycerol. Last, the enzyme diacylglycerol O-acyltransferase synthesizes triacylglycerol from diacylglycerol and a fatty acyl-CoA.

Steps:
1. NADH + Dihydroxyacetone phosphate + Hydrogen Ion => NAD + Glycerol 3-phosphate; catalysed by Glycerol-3-phosphate dehydrogenase [NAD(+)], cytoplasmic (Gpd1)
2. Tetradecanoyl-CoA + Glycerol 3-phosphate => Coenzyme A + LPA(14:0/0:0); catalysed by Glycerol-3-phosphate acyltransferase 1, mitochondrial (Gpam)
3. Transport: LPA(14:0/0:0) [Mitochondrial Outer Membrane] => LPA(14:0/0:0) [Endoplasmic Reticulum Membrane]
4. LPA(14:0/0:0) + cis-Vaccenoyl-CoA => Coenzyme A + PA(14:0/18:1(11Z)); catalysed by 1-acyl-sn-glycerol-3-phosphate acyltransferase beta (Agpat2)
5. Water + PA(14:0/18:1(11Z)) => DG(14:0/18:1(11Z)/0:0) + Phosphate; catalysed by Phosphatidate phosphatase LPIN1 (Lpin1)
6. Eicosapentaenoyl-CoA + DG(14:0/18:1(11Z)/0:0) => Coenzyme A + TG(14:0/18:1(11Z)/20:5(5Z,8Z,11Z,14Z,17Z)); catalysed by Diacylglycerol O-acyltransferase 1 (Dgat1)

Linked pathways:
Glycolysis via Dihydroxyacetone phosphate

Proteins:
Diacylglycerol O-acyltransferase 1 (Dgat1, Q9Z2A7); Glycerol-3-phosphate acyltransferase 1, mitochondrial (Gpam, Q61586); Phosphatidate phosphatase LPIN1 (Lpin1, Q91ZP3); 1-acyl-sn-glycerol-3-phosphate acyltransferase beta (Agpat2, Q8K3K7); Glycerol-3-phosphate dehydrogenase [NAD(+)], cytoplasmic (Gpd1, P13707)

Metabolites:
Coenzyme A; DG(14:0/18:1(11Z)/0:0); Dihydroxyacetone phosphate; Eicosapentaenoyl-CoA; Glycerol 3-phosphate; Hydrogen Ion; LPA(14:0/0:0); NAD; NADH; PA(14:0/18:1(11Z)); Phosphate; TG(14:0/18:1(11Z)/20:5(5Z,8Z,11Z,14Z,17Z)); Tetradecanoyl-CoA; Water; cis-Vaccenoyl-CoA

References:
PMID 8944226

Pathway: De Novo Triacylglycerol Biosynthesis TG(14:0/18:1(11Z)/20:5(5Z,8Z,11Z,14Z,17Z)) (SMP0064073, PW065083)